Phospholipid Biosynthesis CL(10:0/18:0/20:0/24:1(11Z)) (PW757228)

Organism: Escherichia coli
Category: Metabolic

Summary
Phospholipids are membrane components in E. coli. The major phospholipids of E. coli are phosphatidylethanolamine, phosphatidylglycerol and cardiolipin. All phospholipids contain sn-glycerol-3-phosphate esterified with fatty acids at the sn-1 and sn-2 positions. The reaction starts from a glycerone phosphate (dihydroxyacetone phosphate) produced in glycolysis. The glycerone phosphate is transformed to a sn-glycerol 3-phosphate (glycerol 3 phosphate) by NADPH driven glycerol-3-phosphate dehydrogenase. Sn-glycerol 3-phosphate is transformed to a 1-acyl-sn-glycerol 3-phosphate(1-oleyl-2-lyso-phosphatidate , 1-palmitoylglycerol 3-phosphate , 1-stearoyl-sn-glycerol 3-phosphate). This can be achieve by a sn-glycerol-3-phosphate 1-0-acyltransferase that interacts either with a long-chain acyl-CoA or with an acyl-[acp]. The 1-acyl-sn-glycerol 3-phosphate is transformed into a 1,2-diacyl-sn-glycerol 3-phosphate through a 1-acylglycerol-3-phosphate O-acyltransferase. This compound is then converted into a CPD-diacylglycerol through a CTP (phosphatidate cytididyltransferase. CPD-diacylglycerol can be transformed either to a L-1-phosphatidylserine or a L-1-phosphatidylglycerol-phosphate through a phosphatidylserine synthase or a phosphatidylglycerophosphate synthase respectively. The L-1-phosphatidylserine transforms into L-1-phosphatidylethanolamine through a phosphatidylserine decarboxylase, o the other hand L-1-phosphatidylglycerol-phosphate gets transformed into a L-1-phosphatidyl-glycerol through a phosphatidylglycerophosphatase. These 2 products combines produce a cardiolipin and a ethanolamine. The L-1 phosphatidyl-glycerol can also interact with cardiolipin synthase resulting in a glycerol and a cardiolipin.

Reactions among these elements
1. DG(10:0/18:0/0:0) + Hydrogen Ion + Cytidine triphosphate => CDP-DG(10:0/18:0) + Pyrophosphate; catalysed by CDP-diglyceride synthetase (cdsA)
2. CDP-DG(10:0/18:0) + L-Serine => Cytidine monophosphate + Hydrogen Ion + PS(10:0/18:0); catalysed by phosphatidylserine synthase (pssA)
3. PS(10:0/18:0) + Hydrogen Ion => Carbon dioxide + PE(10:0/18:0); catalysed by phosphatidylserine decarboxylase (psd)
4. Dihydroxyacetone phosphate + Hydrogen Ion + NADPH => NADP + Glycerol 3-phosphate; catalysed by glycerol-3-phosphate dehydrogenase (aerobic) (gpsA)
5. CDP-DG(10:0/18:0) + Glycerol 3-phosphate => Cytidine monophosphate + Hydrogen Ion + PGP(10:0/18:0); catalysed by phosphatidylglycerophosphate synthase (pgsA), CDP-diacylglycerol--glycerol-3-phosphate 3-phosphatidyltransferase
6. PGP(10:0/18:0) + Water => PG(10:0/18:0) + Phosphate; catalysed by phosphatidylglycerophosphatase  (pgpB, pgpA)
7. Decanoyl-CoA + Glycerol 3-phosphate => Coenzyme A + LysoPA(10:0/0:0); catalysed by Glycerol-3-phosphate acyltransferase, glycerol-3-phosphate acyltransferase (plsB)

Proteins
Glycerol-3-phosphate dehydrogenase [NAD(P)+] (gpsA, P0A6S7); Glycerol-3-phosphate acyltransferase (plsB, P0A7A7); 1-acyl-sn-glycerol-3-phosphate acyltransferase (plsC, P26647); Phosphatidate cytidylyltransferase (cdsA, P0ABG1); CDP-diacylglycerol--serine O-phosphatidyltransferase (pssA, P23830); Phosphatidylserine decarboxylase proenzyme (psd, P0A8K1); CDP-diacylglycerol--glycerol-3-phosphate 3-phosphatidyltransferase (pgsA, P0ABF8); Phosphatidylglycerophosphatase B (pgpB, P0A924); Phosphatidylglycerophosphatase A (pgpA, P18200); Cardiolipin synthase C (clsC, P75919)

Metabolites
CDP-DG(10:0/18:0); Cytidine monophosphate; Cytidine triphosphate; Decanoyl-CoA; DG(10:0/18:0/0:0); Dihydroxyacetone phosphate; Ethanolamine; Glycerol 3-phosphate; L-Serine; LysoPA(10:0/0:0); NADP; NADPH; PE(10:0/18:0); PG(10:0/18:0); PGP(10:0/18:0); PS(10:0/18:0); Stearoyl-CoA

References
PMID 26443744